creole_kbase (oquinterol/GEMs-Phureja-Creole): Transport, Inner Membrane
Organism: an organism or community that the file does not name
13 reactions.
The model file names no subsystems; reactions are grouped by the subsystem or pathway that their identifiers have in BiGG, VMH, KEGG or MetaCyc, so a group may be only a fragment of its pathway.

1. H2Ot5 (rxn05319_c0)
   H2O [extracellular space] <=> H2O [cytosol]

2. H2Ot5 (rxn05319_d0)
   H2O [d0] <=> H2O [cytosol]

3. H2Ot5 (rxn05319_m0)
   H2O [m0] <=> H2O [cytosol]

4. H2Ot5 (rxn05319_v0)
   H2O [v0] <=> H2O [cytosol]

5. H2Ot5 (rxn05319_x0)
   H2O [compartment x0] <=> H2O [cytosol]

6. CO2 transport via diffusion (rxn05467_c0)
   CO2 [extracellular space] <=> CO2 [cytosol]

7. CO2 transport via diffusion (rxn05467_d0)
   CO2 [d0] <=> CO2 [cytosol]

8. CO2 transport via diffusion (rxn05467_m0)
   CO2 [m0] <=> CO2 [cytosol]

9. Urea transport via facilitate diffusion (rxn05667_c0)
   Urea [extracellular space] <=> Urea [cytosol]

10. Urea transport via facilitate diffusion (rxn05667_d0)
   Urea [d0] <=> Urea [cytosol]

11. Urea transport via facilitate diffusion (rxn05667_m0)
   Urea [m0] <=> Urea [cytosol]

12. CYStex (rxn08284_d0)
   L-Cysteine [cytosol] <=> L-Cysteine [d0]

13. CYStex (rxn08284_m0)
   L-Cysteine [cytosol] <=> L-Cysteine [m0]